One subsystem of Hyphomicrobium-nitrativorans (paromita98/RECONSTRUCTION-OF-GENOME-SCALE-METABOLIC-MODEL), a genome-scale metabolic model of Hyphomicrobium nitrativorans: 14 reactions and 3 genes.

reaction | equation | compartment | EC | gene rule | PMID
S-adenosyl-L-methionine:3-hexaprenyl-4,5-dihydroxylate O-methyltransferase | S-Adenosyl-L-methionine + 3-Hexaprenyl-4,5-dihydroxybenzoate <=> H+ + S-Adenosyl-homocysteine + 3-Hexaprenyl-4-hydroxy-5-methoxybenzoate | cytosol | 2.1.1.114 | NC_022997_1_684369_683614 | -
S-adenosyl-L-methionine:2-nonaprenyl-3-methyl-5-hydroxy-6-methoxy-1,4-benzoquinone 3-O-methyltransferase | S-Adenosyl-L-methionine + 3-Demethylubiquinone-9 <=> S-Adenosyl-homocysteine + Ubiquinone-9 | cytosol | 2.1.1.64 | NC_022997_1_684333_683617 | -
5-demethylubiquinone-8 methyltransferase | S-Adenosyl-L-methionine + 2-Octaprenyl-3-methyl-5-hydroxy-6-methoxy-1,4-benzoquinol <=> H+ + S-Adenosyl-homocysteine + Ubiquinol-8 | cytosol | 2.1.1.64 | NC_022997_1_684333_683617 | -
3-demethylubiquinone-9 3-o-methyltransferase | S-Adenosyl-L-methionine + 2-Octaprenyl-3-methyl-5-hydroxy-6-methoxy-1,4-benzoquinone <=> H+ + S-Adenosyl-homocysteine + Ubiquinone-8 | cytosol | 2.1.1.64 | NC_022997_1_684333_683617 | -
S-adenosyl-L-methionine:2-hexaprenyl-3-methyl-5-hydroxy-6-methoxy-1,4-benzoquinone 3-O-methyltransferase | S-Adenosyl-L-methionine + 2-Hexaprenyl-3-methyl-5-hydroxy-6-methoxy-1,4-benzoquinone <=> S-Adenosyl-homocysteine + Ubiquinone-6 | cytosol | 2.1.1.114 | NC_022997_1_684369_683614 | -
S-adenosyl-L-methionine:3-Polyprenyl-4,5-dihydroxylate5-O-methyltransferase | S-Adenosyl-L-methionine + 3-Polyprenyl-4,5-dihydroxybenzoate <=> H+ + S-Adenosyl-homocysteine + 3-Polyprenyl-4-hydroxy-5-methoxybenzoate | cytosol | 2.1.1.114 | NC_022997_1_684369_683614 | -
R08781 | S-Adenosyl-L-methionine + 2-Polyprenyl-3-methyl-5-hydroxy-6-methoxy-1,4-benzoquinone <=> H+ + S-Adenosyl-homocysteine + Q | cytosol | 2.1.1.64 | NC_022997_1_684333_683617 | -
rxn03391 | S-Adenosyl-L-methionine + 2-Hexaprenyl-6-methoxy-1,4-benzoquinone => H+ + S-Adenosyl-homocysteine + 2-Hexaprenyl-3-methyl-6-methoxy-1,4-benzoquinone | cytosol | 2.1.1.201 | NC_022997_1_1574483_1573734 | -
rxn03397_c0 | S-Adenosyl-L-methionine + 2-Octaprenyl-6-methoxy-1,4-benzoquinone => H+ + S-Adenosyl-homocysteine + 2-Octaprenyl-3-methyl-6-methoxy-1,4-benzoquinone | cytosol | 2.1.1.201 | NC_022997_1_1574483_1573734 | -
rxn03894 | 4-Hydroxybenzoate + all-trans-Hexaprenyl diphosphate => H+ + PPi + 3-Hexaprenyl-4-hydroxybenzoate | cytosol | 2.5.1.39 | - | -
solanesyl-diphosphate:4-hydroxybenzoate nonaprenyltransferase | 4-Hydroxybenzoate + Solanesyl diphosphate => H+ + PPi + Nonaprenyl-4-hydroxybenzoate | cytosol | 2.5.1.39 | - | -
2-Octaprenyl-6-methoxy-benzoquinol methylase | S-Adenosyl-L-methionine + 2-Octaprenyl-6-methoxy-1,4-benzoquinol => H+ + S-Adenosyl-homocysteine + 2-Octaprenyl3-methyl-6-methoxy- 1,4-benzoquinol | cytosol | 2.1.1.201 | NC_022997_1_1574483_1573734 | -
(2E,6E)-farnesyl-diphosphate:isopentenyl-diphosphate farnesyltranstransferase (adding 7 isopentenyl units) | 7 Isopentenyldiphosphate + Farnesyldiphosphate => 7 H+ + 7 PPi + all trans Decaprenyl diphosphate | cytosol | 2.5.1.91 | - | -
R08774 | S-Adenosyl-L-methionine + 2-Polyprenyl-6-methoxy-1,4-benzoquinone => H+ + S-Adenosyl-homocysteine + 2-Polyprenyl-3-methyl-6-methoxy-1,4-benzoquinone | cytosol | 2.1.1.201 | NC_022997_1_1574483_1573734 | -

Genes: NC_022997_1_684369_683614, NC_022997_1_1574483_1573734, NC_022997_1_684333_683617

Subsystem: ubiquinol-10 biosynthesis (eukaryotic)